One subsystem of Path2Models BMID000000141498, a genome-scale metabolic model of Stenotrophomonas maltophilia JV3: 2 reactions and 4 genes.
The model assigns no subsystems; reactions are grouped by the KEGG pathway of their KEGG reaction, so a group may be only a fragment of its pathway. Arrows are two-way because the pipeline did not curate directions.

1. L-tyrosine:2-oxoglutarate aminotransferase, EC 2.6.1.1, 2.6.1.5, 2.6.1.57, 2.6.1.9
   2-oxoglutarate + L-tyrosine zwitterion ⇌ 3-(4-hydroxyphenyl)pyruvate + L-glutamate  (intracellular)
   Genes: BurJV3_1816 or BurJV3_2596 or BurJV3_0020

2. Prephenate:NAD+ oxidoreductase(decarboxylating), EC 1.3.1.12, 1.3.1.43, 1.3.1.52
   prephenate + NAD(+) ⇌ NADH(2-) + CO(2) + 3-(4-hydroxyphenyl)pyruvate  (intracellular)
   Genes: BurJV3_1648

Subsystem: Novobiocin biosynthesis